One subsystem of Lactobacillus plantarum strain RI-139 (Tjmoutinho/Lactobacillus), a genome-scale metabolic model of Lactiplantibacillus plantarum: 3 reactions and 3 genes.
The model file names no subsystems; reactions are grouped by the subsystem or pathway that their identifiers have in BiGG, VMH, KEGG or MetaCyc, so a group may be only a fragment of its pathway.

1. glutamate racemase, EC 5.1.1.3
   L-Glutamate <-> D-Glutamate  (cytosol)
   Genes: 1590_._377_._peg_._3300 or 1590_._377_._peg_._284

2. UDP-N-acetylmuramoyl-L-alanine:D-glutamate ligase(ADP-forming), EC 6.3.2.9
   ATP + D-Glutamate + UDP-N-acetylmuramoyl-L-alanine -> ADP + Phosphate + H+ + UDP-N-acetylmuramoyl-L-alanyl-D-glutamate  (cytosol)
   Genes: 1590_._377_._peg_._299

3. UDP-N-acetylmuramate:L-alanine ligase (ADP-forming), EC 6.3.2.8
   ATP + L-Alanine + UDP-MurNAc -> ADP + Phosphate + H+ + UDP-N-acetylmuramoyl-L-alanine  (cytosol)

Genes: 1590_._377_._peg_._299, 1590_._377_._peg_._3300, 1590_._377_._peg_._284

Subsystem: D-Glutamine and D-glutamate metabolism